# Nucleotide metabolism - Drechmeria coniospora
KEGG pathway dcon01232
Organism: Drechmeria coniospora (Eukaryotes > Fungi > Ascomycetes > Sordariomycetes)
Projected from a reference pathway through KEGG orthologs, so not all of it need apply to this organism.
Class: Pathway map

Deoxyribonucleotide biosynthesis, ADP/GDP/CDP/UDP => dATP/dGTP/dCTP/dUTP (module M00053, complete in this genome):
1. ADP => dADP. dADP + Thioredoxin disulfide + H2O <=> Thioredoxin + ADP (R02017, EC 1.17.4.1). Catalysed by ribonucleoside-diphosphate reductase subunit M1: DCS_07181 (63719824); ribonucleoside-diphosphate reductase subunit M2: DCS_06525 (63719168).
2. dADP <=> dATP. ATP + dADP <=> ADP + dATP (R01137, EC 2.7.4.6). Catalysed by nucleoside-diphosphate kinase: DCS_02814 (63715457).
3. New starting compound: GDP => dGDP. dGDP + Thioredoxin disulfide + H2O <=> GDP + Thioredoxin (R02019, EC 1.17.4.1). Catalysed by ribonucleoside-diphosphate reductase subunit M1: DCS_07181; ribonucleoside-diphosphate reductase subunit M2: DCS_06525.
4. dGDP <=> dGTP. ATP + dGDP <=> ADP + dGTP (R01857, EC 2.7.4.6). Catalysed by nucleoside-diphosphate kinase: DCS_02814.
5. New starting compound: CDP => dCDP. dCDP + Thioredoxin disulfide + H2O <=> Thioredoxin + CDP (R02024, EC 1.17.4.1). Catalysed by ribonucleoside-diphosphate reductase subunit M1: DCS_07181; ribonucleoside-diphosphate reductase subunit M2: DCS_06525.
6. dCDP <=> dCTP. ATP + dCDP <=> ADP + dCTP (R02326, EC 2.7.4.6). Catalysed by nucleoside-diphosphate kinase: DCS_02814.
7. New starting compound: UDP <=> dUDP. dUDP + Thioredoxin disulfide + H2O <=> Thioredoxin + UDP (R02018, EC 1.17.4.1). Catalysed by ribonucleoside-diphosphate reductase subunit M1: DCS_07181; ribonucleoside-diphosphate reductase subunit M2: DCS_06525.
8. dUDP <=> dUTP. ATP + dUDP <=> ADP + dUTP (R02331, EC 2.7.4.6). Catalysed by nucleoside-diphosphate kinase: DCS_02814.

Pyrimidine deoxyribonucleotide biosynthesis, UDP => dTTP (module M00938, complete in this genome):
1. UDP <=> dUDP. Reaction R02018 (DCS_07181, DCS_06525), as in step 7 of module M00053.
2. dUDP <=> dUTP. Reaction R02331 (DCS_02814), as in step 8 of module M00053.
3. dUTP => dUMP. dUTP + H2O <=> dUMP + Diphosphate (R02100, EC 3.6.1.23). Catalysed by dUTP diphosphatase: DCS_07534 (63720177).
4. dUMP => dTMP. dUMP + 5,10-Methylenetetrahydrofolate <=> Dihydrofolate + dTMP (R02101, EC 2.1.1.45). Catalysed by thymidylate synthase: DCS_02526 (63715169).
5. dTMP => dTDP. ATP + dTMP <=> ADP + dTDP (R02094, EC 2.7.4.9). Catalysed by dTMP kinase: DCS_01990 (63714633).
6. dTDP <=> dTTP. ATP + dTDP <=> ADP + dTTP (R02093, EC 2.7.4.6). Catalysed by nucleoside-diphosphate kinase: DCS_02814.

Adenine ribonucleotide biosynthesis, IMP => ADP,ATP (module M00049, complete in this genome):
1. IMP => N6-(1,2-Dicarboxyethyl)-AMP. GTP + IMP + L-Aspartate <=> GDP + Orthophosphate + N6-(1,2-Dicarboxyethyl)-AMP (R01135, EC 6.3.4.4). Catalysed by adenylosuccinate synthase: DCS_00247 (63712890).
2. N6-(1,2-Dicarboxyethyl)-AMP => AMP. N6-(1,2-Dicarboxyethyl)-AMP <=> Fumarate + AMP (R01083, EC 4.3.2.2). Catalysed by adenylosuccinate lyase: DCS_06843 (63719486).
3. AMP <=> ADP. ATP + AMP <=> 2 ADP (R00127, EC 2.7.4.3). Catalysed by adenylate kinase: DCS_06503 (63719146); adenylate kinase: DCS_05546 (63718189). Alternatively: Nucleoside triphosphate + AMP <=> NDP + ADP (R00333, EC 2.7.4.10). Catalysed by nucleoside-triphosphate--adenylate kinase: DCS_04313 (63716956).
4. ADP <=> ATP. ATP + NDP <=> ADP + Nucleoside triphosphate (R00331, EC 2.7.4.6). Catalysed by nucleoside-diphosphate kinase: DCS_02814.

Guanine ribonucleotide biosynthesis, IMP => GDP,GTP (module M00050, complete in this genome):
1. IMP => Xanthosine 5'-phosphate. IMP + NAD+ + H2O <=> Xanthosine 5'-phosphate + NADH + H+ (R01130, EC 1.1.1.205). Catalysed by IMP dehydrogenase: DCS_06497 (63719140).
2. Xanthosine 5'-phosphate => GMP. ATP + Xanthosine 5'-phosphate + Ammonia <=> AMP + Diphosphate + GMP (R01230, EC 6.3.5.2). Catalysed by GMP synthase (glutamine-hydrolysing): DCS_05882 (63718525). Alternatively: ATP + Xanthosine 5'-phosphate + L-Glutamine + H2O <=> AMP + Diphosphate + GMP + L-Glutamate (R01231, EC 6.3.5.2). Catalysed by GMP synthase (glutamine-hydrolysing): DCS_05882.
3. GMP <=> GDP. ATP + GMP <=> ADP + GDP (R00332, EC 2.7.4.8). Catalysed by guanylate kinase: DCS_07262 (63719905).
4. GDP <=> GTP. ATP + GDP <=> ADP + GTP (R00330, EC 2.7.4.6). Catalysed by nucleoside-diphosphate kinase: DCS_02814.

Pyrimidine ribonucleotide biosynthesis, UMP => UDP/UTP,CDP/CTP (module M00052, complete in this genome):
1. UMP <=> UDP. ATP + UMP <=> ADP + UDP (R00158, EC 2.7.4.14). Catalysed by UMP-CMP kinase: DCS_05210 (63717853).
2. UDP <=> UTP. ATP + UDP <=> ADP + UTP (R00156, EC 2.7.4.6). Catalysed by nucleoside-diphosphate kinase: DCS_02814.
3. UTP => CTP. ATP + UTP + Ammonia <=> ADP + Orthophosphate + CTP (R00571, EC 6.3.4.2). Catalysed by CTP synthase: DCS_06202 (63718845). Alternatively: ATP + UTP + L-Glutamine + H2O <=> ADP + Orthophosphate + CTP + L-Glutamate (R00573, EC 6.3.4.2). Catalysed by CTP synthase: DCS_06202.
4. CTP <=> CDP. ATP + CDP <=> ADP + CTP (R00570, EC 2.7.4.6). Catalysed by nucleoside-diphosphate kinase: DCS_02814.

Adenine ribonucleotide degradation, AMP => Urate (module M00958, partly present):
1. AMP => IMP. AMP + H2O <=> IMP + Ammonia (R00181, EC 3.5.4.6). Catalysed by AMP deaminase: DCS_06460 (63719103).
2. IMP => Inosine. IMP + H2O <=> Inosine + Orthophosphate (R01126, EC 3.1.3.99, 3.1.3.-). Catalysed by IMP and pyridine-specific 5'-nucleotidase: DCS_00872 (63713515).
3. From the substrate of step 1: AMP => Adenosine. Reaction R00183. No gene is listed for this step.
4. Adenosine => Inosine. Adenosine + H2O <=> Inosine + Ammonia (R01560, EC 3.5.4.4). Catalysed by adenosine deaminase CECR1: DCS_01469 (63714112), DCS_02200 (63714843).
5. Inosine <=> Hypoxanthine. Reaction R01863. No gene is listed for this step.
6. Hypoxanthine => Xanthine. Hypoxanthine + NAD+ + H2O <=> Xanthine + NADH + H+ (R01768, EC 1.17.1.4). Catalysed by xanthine dehydrogenase/oxidase: DCS_08090 (63720733). Alternatively: Hypoxanthine + Oxygen + H2O <=> Xanthine + Hydrogen peroxide (R01769, EC 1.17.3.2). Catalysed by xanthine dehydrogenase/oxidase: DCS_08090.
7. Xanthine => Urate. Xanthine + NAD+ + H2O <=> Urate + NADH + H+ (R02103, EC 1.17.1.4). Catalysed by xanthine dehydrogenase/oxidase: DCS_08090. Alternatively: Xanthine + H2O + Oxygen <=> Urate + Hydrogen peroxide (R02107, EC 1.17.3.2). Catalysed by xanthine dehydrogenase/oxidase: DCS_08090.

Further reactions:
Guanine => Xanthine. Guanine + H2O <=> Xanthine + Ammonia (R01676, EC 3.5.4.3). Catalysed by guanine deaminase: DCS_00750 (63713393).
ADP => AMP. ADP + H2O <=> AMP + Orthophosphate (R00122, EC 3.6.1.5). Catalysed by Golgi apyrase: DCS_07827 (63720470).
Adenine <=> AMP. AMP + Diphosphate <=> Adenine + 5-Phospho-alpha-D-ribose 1-diphosphate (R00190, EC 2.4.2.7). Catalysed by adenine phosphoribosyltransferase: DCS_03766 (63716409).
GDP => GMP. GDP + H2O <=> GMP + Orthophosphate (R00328, EC 3.6.1.5). Catalysed by Golgi apyrase: DCS_07827.
dGMP => Deoxyguanosine. dGMP + H2O <=> Deoxyguanosine + Orthophosphate (R01968, EC 3.1.3.89). Catalysed by 5'-deoxynucleotidase: DCS_02522 (63715165), DCS_05962 (63718605).
dGMP <=> dGDP. ATP + dGMP <=> ADP + dGDP (R02090, EC 2.7.4.8). Catalysed by guanylate kinase: DCS_07262.
CDP => CMP. CDP + H2O <=> CMP + Orthophosphate (R00514, EC 3.6.1.5). Catalysed by Golgi apyrase: DCS_07827.
Uracil => UMP. UMP + Diphosphate <=> Uracil + 5-Phospho-alpha-D-ribose 1-diphosphate (R00966, EC 2.4.2.9). Catalysed by uracil phosphoribosyltransferase: DCS_00787 (63713430), DCS_03175 (63715818).
Uridine => UMP. ATP + Uridine <=> ADP + UMP (R00964, EC 2.7.1.48). Catalysed by uridine kinase: DCS_03126 (63715769).
Uridine => UMP. GTP + Uridine <=> GDP + UMP (R00968, EC 2.7.1.48). Catalysed by uridine kinase: DCS_03126.
Uridine => Uracil. Uridine + H2O <=> Uracil + D-Ribose (R01080, EC 3.2.2.3). Catalysed by uridine nucleosidase: DCS_07554 (63720197).
Cytidine => CMP. ATP + Cytidine <=> ADP + CMP (R00513, EC 2.7.1.48). Catalysed by uridine kinase: DCS_03126.
CMP <=> CDP. ATP + CMP <=> ADP + CDP (R00512, EC 2.7.4.14). Catalysed by UMP-CMP kinase: DCS_05210.
Cytidine => CMP. GTP + Cytidine <=> GDP + CMP (R00517, EC 2.7.1.48). Catalysed by uridine kinase: DCS_03126.
Cytidine => Uridine. Cytidine + H2O <=> Uridine + Ammonia (R01878, EC 3.5.4.5). Catalysed by cytidine deaminase: DCS_03907 (63716550).
dCMP => dUMP. dCMP + H2O <=> dUMP + Ammonia (R01663, EC 3.5.4.12). Catalysed by dCMP deaminase: DCS_01629 (63714272).
dUMP => dUDP. ATP + dUMP <=> ADP + dUDP (R02098, EC 2.7.4.9). Catalysed by dTMP kinase: DCS_01990.
dUMP => Deoxyuridine. dUMP + H2O <=> Deoxyuridine + Orthophosphate (R02102, EC 3.1.3.89). Catalysed by 5'-deoxynucleotidase: DCS_02522, DCS_05962.
dCMP => Deoxycytidine. dCMP + H2O <=> Deoxycytidine + Orthophosphate (R01664, EC 3.1.3.89). Catalysed by 5'-deoxynucleotidase: DCS_02522, DCS_05962.
dCMP <=> dCDP. ATP + dCMP <=> ADP + dCDP (R01665, EC 2.7.4.14). Catalysed by UMP-CMP kinase: DCS_05210.
Deoxycytidine => Deoxyuridine. Deoxycytidine + H2O <=> Deoxyuridine + Ammonia (R02485, EC 3.5.4.5). Catalysed by cytidine deaminase: DCS_03907.
dTMP => Thymidine. dTMP + H2O <=> Thymidine + Orthophosphate (R01569, EC 3.1.3.89). Catalysed by 5'-deoxynucleotidase: DCS_02522, DCS_05962.
dTDP => dTMP. dTDP + H2O <=> dTMP + Orthophosphate (R02092, EC 3.6.1.5). Catalysed by Golgi apyrase: DCS_07827.
dTTP => dTDP. dTTP + H2O <=> dTDP + Orthophosphate (R02095, EC 3.6.1.5). Catalysed by Golgi apyrase: DCS_07827.
dTTP => dTMP. dTTP + H2O <=> dTMP + Diphosphate (R11323, EC 3.6.1.-). Catalysed by nucleoside triphosphate pyrophosphatase: DCS_03748 (63716391).
Adenosine <=> AMP. ATP + Adenosine <=> ADP + AMP (R00185, EC 2.7.1.20). Catalysed by adenosine kinase: DCS_04812 (63717455).
ATP => ADP. ATP + H2O <=> ADP + Orthophosphate (R00086, EC 3.6.1.5). Catalysed by Golgi apyrase: DCS_07827.
GTP => GDP. GTP + H2O <=> GDP + Orthophosphate (R00335, EC 3.6.1.5). Catalysed by Golgi apyrase: DCS_07827.
UTP => UDP. UTP + H2O <=> UDP + Orthophosphate (R00159, EC 3.6.1.5). Catalysed by Golgi apyrase: DCS_07827.
UTP => UMP. UTP + H2O <=> UMP + Diphosphate (R00662, EC 3.6.1.-). Catalysed by nucleoside triphosphate pyrophosphatase: DCS_03748.
CTP => CMP. CTP + H2O <=> CMP + Diphosphate (R00515, EC 3.6.1.-). Catalysed by nucleoside triphosphate pyrophosphatase: DCS_03748.
CTP => CDP. CTP + H2O <=> CDP + Orthophosphate (R00569, EC 3.6.1.5). Catalysed by Golgi apyrase: DCS_07827.
XTP => Xanthosine 5'-phosphate. XTP + H2O <=> Xanthosine 5'-phosphate + Diphosphate (R02720, EC 3.6.1.66). Catalysed by XTP/dITP diphosphohydrolase: DCS_05547 (63718190).
dIDP <=> dITP. ATP + dIDP <=> ADP + dITP (R03530, EC 2.7.4.6). Catalysed by nucleoside-diphosphate kinase: DCS_02814.
dITP => 2'-Deoxyinosine 5'-phosphate. dITP + H2O <=> 2'-Deoxyinosine 5'-phosphate + Diphosphate (R03531, EC 3.6.1.66). Catalysed by XTP/dITP diphosphohydrolase: DCS_05547.
2'-Deoxyinosine 5'-phosphate => Deoxyinosine. 2'-Deoxyinosine 5'-phosphate + H2O <=> Deoxyinosine + Orthophosphate (R12958, EC 3.1.3.89). Catalysed by 5'-deoxynucleotidase: DCS_02522, DCS_05962.
ITP => IDP. ITP + H2O <=> IDP + Orthophosphate (R00719, EC 3.6.1.5). Catalysed by Golgi apyrase: DCS_07827.
IDP <=> ITP. ATP + IDP <=> ADP + ITP (R00722, EC 2.7.4.6). Catalysed by nucleoside-diphosphate kinase: DCS_02814.
IDP => IMP. IDP + H2O <=> IMP + Orthophosphate (R00961, EC 3.6.1.5). Catalysed by Golgi apyrase: DCS_07827.
dAMP <=> dADP. ATP + dAMP <=> ADP + dADP (R01547, EC 2.7.4.3). Catalysed by adenylate kinase: DCS_06503; adenylate kinase: DCS_05546.
dAMP => Deoxyadenosine. dAMP + H2O <=> Deoxyadenosine + Orthophosphate (R02088, EC 3.1.3.89). Catalysed by 5'-deoxynucleotidase: DCS_02522, DCS_05962.
Deoxyadenosine => Deoxyinosine. Deoxyadenosine + H2O <=> Deoxyinosine + Ammonia (R02556, EC 3.5.4.4). Catalysed by adenosine deaminase CECR1: DCS_01469, DCS_02200.

Modules complete in this genome:
Adenine ribonucleotide biosynthesis, IMP => ADP,ATP (M00049)
Guanine ribonucleotide biosynthesis, IMP => GDP,GTP (M00050)
Pyrimidine ribonucleotide biosynthesis, UMP => UDP/UTP,CDP/CTP (M00052)
Deoxyribonucleotide biosynthesis, ADP/GDP/CDP/UDP => dATP/dGTP/dCTP/dUTP (M00053)
Pyrimidine deoxyribonucleotide biosynthesis, UDP => dTTP (M00938)
